Cardiolipin Biosynthesis CL(22:5(7Z,10Z,13Z,16Z,19Z)/22:5(4Z,7Z,10Z,13Z,16Z)/22:5(7Z,10Z,13Z,16Z,19Z)/22:5(4Z,7Z,10Z,13Z,16Z)) (SMP0072539, PW073555)

Organism: Mus musculus
Category: Metabolic

Summary:
Cardiolipin (CL) is an important component of the inner mitochondrial membrane where it constitutes about 20% of the total lipid composition. It is essential for the optimal function of numerous enzymes that are involved in mitochondrial energy metabolism (Wikipedia). Cardiolipin biosynthesis occurs mainly in the mitochondria, but there also exists an alternative synthesis route for CDP-diacylglycerol that takes place in the endoplasmic reticulum. This second route may supplement this pathway. All membrane-localized enzymes are coloured dark green in the image. First, dihydroxyacetone phosphate (or glycerone phosphate) from glycolysis is used by the cytosolic enzyme glycerol-3-phosphate dehydrogenase [NAD(+)] to synthesize sn-glycerol 3-phosphate. Second, the mitochondrial outer membrane enzyme glycerol-3-phosphate acyltransferase esterifies an acyl-group to the sn-1 position of sn-glycerol 3-phosphate to form 1-acyl-sn-glycerol 3-phosphate (lysophosphatidic acid or LPA). Third, the enzyme 1-acyl-sn-glycerol-3-phosphate acyltransferase converts LPA into phosphatidic acid (PA or 1,2-diacyl-sn-glycerol 3-phosphate) by esterifying an acyl-group to the sn-2 position of the glycerol backbone. PA is then transferred to the inner mitochondrial membrane to continue cardiolipin synthesis. Fourth, magnesium-dependent phosphatidate cytidylyltransferase catalyzes the conversion of PA into CDP-diacylglycerol. Fifth, CDP-diacylglycerol--glycerol-3-phosphate 3-phosphatidyltransferase synthesizes phosphatidylglycerophosphate (PGP). Sixth, phosphatidylglycerophosphatase and protein-tyrosine phosphatase dephosphorylates PGP to form phosphatidylglycerol (PG). Last, cardiolipin synthase catalyzes the synthesis of cardiolipin by transferring a phosphatidyl group from a second CDP-diacylglycerol to PG. It requires a divalent metal cation cofactor.

Reactions:
1. NADH + Dihydroxyacetone phosphate + Hydrogen Ion => NAD + Glycerol 3-phosphate; enzyme: Glycerol-3-phosphate dehydrogenase [NAD(+)], cytoplasmic (Gpd1)
2. Clupanodonoyl-CoA + Glycerol 3-phosphate => Coenzyme A + LPA(22:5(7Z,10Z,13Z,16Z,19Z)/0:0); enzyme: Glycerol-3-phosphate acyltransferase 1, mitochondrial (Gpam)
3. Osbondoyl-CoA + LPA(22:5(7Z,10Z,13Z,16Z,19Z)/0:0) => Coenzyme A + PA(22:5(7Z,10Z,13Z,16Z,19Z)/22:5(4Z,7Z,10Z,13Z,16Z)); enzyme: 1-acyl-sn-glycerol-3-phosphate acyltransferase epsilon (Agpat5)
4. Transport: PA(22:5(7Z,10Z,13Z,16Z,19Z)/22:5(4Z,7Z,10Z,13Z,16Z)) [Mitochondrial Outer Membrane] => PA(22:5(7Z,10Z,13Z,16Z,19Z)/22:5(4Z,7Z,10Z,13Z,16Z)) [Mitochondrial Inner Membrane]
5. Cytidine triphosphate + PA(22:5(7Z,10Z,13Z,16Z,19Z)/22:5(4Z,7Z,10Z,13Z,16Z)) => CDP-DG(22:5(7Z,10Z,13Z,16Z,19Z)/22:5(4Z,7Z,10Z,13Z,16Z)) + Pyrophosphate; enzyme: Phosphatidate cytidylyltransferase 2 (Cds2); EC 2.7.7.41
6. CDP-DG(22:5(7Z,10Z,13Z,16Z,19Z)/22:5(4Z,7Z,10Z,13Z,16Z)) + Glycerol 3-phosphate => Cytidine monophosphate + PGP(22:5(7Z,10Z,13Z,16Z,19Z)/22:5(4Z,7Z,10Z,13Z,16Z)); enzyme: CDP-diacylglycerol--glycerol-3-phosphate 3-phosphatidyltransferase, mitochondrial (Pgs1); EC 2.7.8.5
7. Water + PGP(22:5(7Z,10Z,13Z,16Z,19Z)/22:5(4Z,7Z,10Z,13Z,16Z)) => PG(22:5(7Z,10Z,13Z,16Z,19Z)/22:5(4Z,7Z,10Z,13Z,16Z)) + Phosphate; enzyme: Phosphatidylglycerophosphatase and protein-tyrosine phosphatase 1 (Ptpmt1)
8. CDP-DG(22:5(7Z,10Z,13Z,16Z,19Z)/22:5(4Z,7Z,10Z,13Z,16Z)) + PG(22:5(7Z,10Z,13Z,16Z,19Z)/22:5(4Z,7Z,10Z,13Z,16Z)) => Cytidine monophosphate + CL(22:5(7Z,10Z,13Z,16Z,19Z)/22:5(4Z,7Z,10Z,13Z,16Z)/22:5(7Z,10Z,13Z,16Z,19Z)/22:5(4Z,7Z,10Z,13Z,16Z)); enzyme: Cardiolipin synthase (CMP-forming) (Crls1)

Linked pathways:
Glycolysis via Dihydroxyacetone phosphate

Proteins:
Glycerol-3-phosphate acyltransferase 1, mitochondrial (Gpam, Q61586); Phosphatidylglycerophosphatase and protein-tyrosine phosphatase 1 (Ptpmt1, Q66GT5); CDP-diacylglycerol--glycerol-3-phosphate 3-phosphatidyltransferase, mitochondrial (Pgs1, Q8BHF7); Phosphatidate cytidylyltransferase 2 (Cds2, Q99L43); 1-acyl-sn-glycerol-3-phosphate acyltransferase epsilon (Agpat5, Q9D1E8); Cardiolipin synthase (CMP-forming) (Crls1, Q80ZM8); Glycerol-3-phosphate dehydrogenase [NAD(+)], cytoplasmic (Gpd1, P13707)

Metabolites:
CDP-DG(22:5(7Z,10Z,13Z,16Z,19Z)/22:5(4Z,7Z,10Z,13Z,16Z)); CL(22:5(7Z,10Z,13Z,16Z,19Z)/22:5(4Z,7Z,10Z,13Z,16Z)/22:5(7Z,10Z,13Z,16Z,19Z)/22:5(4Z,7Z,10Z,13Z,16Z)); Clupanodonoyl-CoA; Coenzyme A; Cytidine monophosphate; Cytidine triphosphate; Dihydroxyacetone phosphate; Glycerol 3-phosphate; Hydrogen Ion; LPA(22:5(7Z,10Z,13Z,16Z,19Z)/0:0); NAD; NADH; Osbondoyl-CoA; PA(22:5(7Z,10Z,13Z,16Z,19Z)/22:5(4Z,7Z,10Z,13Z,16Z)); PG(22:5(7Z,10Z,13Z,16Z,19Z)/22:5(4Z,7Z,10Z,13Z,16Z)); PGP(22:5(7Z,10Z,13Z,16Z,19Z)/22:5(4Z,7Z,10Z,13Z,16Z)); Phosphate; Pyrophosphate; Water